Nucleotide metabolism - Nannocystis pusilla
KEGG pathway npb01232
Organism: Nannocystis pusilla (Prokaryotes > Bacteria > Myxococcota > Nannocystis)
Genes are placed on KEGG's reference pathway by orthology. The organism may not use every step.
Only part of this genome's gene assignments is listed here.
Class: Pathway map

Reactions:
* dTMP => dTDP. ATP + dTMP <=> ADP + dTDP (R02094, EC 2.7.4.9). Catalysed by dTMP kinase: tmk (ACN3NA_25410).
* Hypoxanthine => IMP. IMP + Diphosphate <=> Hypoxanthine + 5-Phospho-alpha-D-ribose 1-diphosphate (R01132, EC 2.4.2.8). Catalysed by hypoxanthine phosphoribosyltransferase: hpt (ACN3NA_02240).
* Guanine => GMP. GMP + Diphosphate <=> Guanine + 5-Phospho-alpha-D-ribose 1-diphosphate (R01229, EC 2.4.2.8). Catalysed by hypoxanthine phosphoribosyltransferase: hpt.
* Uridine => UMP. ATP + Uridine <=> ADP + UMP (R00964, EC 2.7.1.48). Catalysed by uridine kinase: udk (ACN3NA_19265).
* Uridine => UMP. GTP + Uridine <=> GDP + UMP (R00968, EC 2.7.1.48). Catalysed by uridine kinase: udk.
* Cytidine => CMP. ATP + Cytidine <=> ADP + CMP (R00513, EC 2.7.1.48). Catalysed by uridine kinase: udk.
* Cytidine => CMP. GTP + Cytidine <=> GDP + CMP (R00517, EC 2.7.1.48). Catalysed by uridine kinase: udk.
* dUMP => dUDP. ATP + dUMP <=> ADP + dUDP (R02098, EC 2.7.4.9). Catalysed by dTMP kinase: tmk.
* dTTP => dTMP. dTTP + H2O <=> dTMP + Diphosphate (R11323, EC 3.6.1.9). Catalysed by nucleoside triphosphate diphosphatase: mazG (ACN3NA_26740).
* Xanthine => Xanthosine 5'-phosphate. Xanthosine 5'-phosphate + Diphosphate <=> Xanthine + 5-Phospho-alpha-D-ribose 1-diphosphate (R02142, EC 2.4.2.8). Catalysed by hypoxanthine phosphoribosyltransferase: hpt.
* ATP => AMP. ATP + H2O <=> AMP + Diphosphate (R00087, EC 3.6.1.9). Catalysed by nucleoside triphosphate diphosphatase: mazG.
* GTP => GMP. GTP + H2O <=> GMP + Diphosphate (R00426, EC 3.6.1.9). Catalysed by nucleoside triphosphate diphosphatase: mazG.
* UTP => UMP. UTP + H2O <=> UMP + Diphosphate (R00662, EC 3.6.1.9). Catalysed by nucleoside triphosphate diphosphatase: mazG.
* CTP => CMP. CTP + H2O <=> CMP + Diphosphate (R00515, EC 3.6.1.9). Catalysed by nucleoside triphosphate diphosphatase: mazG.
